AGORA2 Enterococcus faecium E1634: Arginine and proline metabolism
Organism: Enterococcus faecium E1634
13 reactions and 15 genes.

reaction | equation | compartment | EC | gene rule | PMID
5DOAN: 5-deoxyadenosine nuclosidase | 5-Deoxyadenosine + H2O => 5-deoxyribose + Adenine | cytosol | - | - | -
AGMD: Agmantine deiminase | agmatinium(2+) + H2O => N-Carbamoylputrescine + Ammonium | cytosol | 3.5.3.12 | OIW_RS16575 or OIW_RS16565 | -
ARGDA: Arginine deiminase | L-arginine + H2O => L-citrulline + Ammonium | cytosol | 3.5.3.6 | OIW_RS06675 | -
CBMKr: Carbamate kinase | ATP + CO2 + Ammonium <=> ADP + Carbamoyl phosphate + 2 H+ | cytosol | 2.7.2.2 | OIW_RS06685 or OIW_RS16570 | -
EHGLAT: L-Erythro-4-Hydroxyglutamate:2-Oxoglutarate Aminotransferase | 2-Oxoglutarate + erythro-4-hydroxy-L-glutamate(1-) => 4-hydroxy-2-oxoglutarate(2-) + L-glutamate | cytosol | 2.6.1.1 | OIW_RS14515 or OIW_RS12860 or OIW_RS13550 | -
DDPGA: 2-dehydro-3-deoxy-phosphogluconate aldolase | 4-hydroxy-2-oxoglutarate(2-) <=> glyoxylate + Pyruvate | cytosol | 4.1.2.14 | OIW_RS10790 and OIW_RS10790 | -
GLU5K: glutamate 5-kinase | ATP + L-glutamate => ADP + L-Glutamate 5-phosphate | cytosol | 2.7.2.11 | 1138910.3.1351.peg | -
G5SDr: Glutamate-5-semialdehyde dehydrogenase, reversible | L-Glutamate 5-phosphate + H+ + NADPH <=> L-Glutamate 5-semialdehyde + NADP+ + phosphate | cytosol | 1.2.1.41 | 1138910.3.1350.peg | -
ORNTAC: ornithine transacetylase | N(2)-acetyl-L-ornithine + L-glutamate <=> N-acetyl-L-glutamate(2-) + Ornithine | cytosol | 2.3.1.35 | 1138910.3.1574_17.peg | -
ORNCD: ornithine cyclodeaminase | Ornithine => Ammonium + L-proline | cytosol | 4.3.1.12 | 1138910.3.1592.peg | -
P5CRyr: L-ProlineNADP+ 5-oxidoreductase | NADP+ + L-proline <=> 1-Pyrroline-5-carboxylate + 2 H+ + NADPH | cytosol | 1.5.1.2 | OIW_RS12440 | -
PRO1x: L-ProlineNAD+ 5-Oxidoreductase | NAD+ + L-proline => 1-Pyrroline-5-carboxylate + 2 H+ + NADH | cytosol | 1.5.1.2, 1.5.99.8 | OIW_RS12440 | -
MTAN: methylthioadenosine nucleosidase | 5-Methylthioadenosine + H2O => 5-Methylthio-D-ribose + Adenine | cytosol | 3.2.2.16 | OIW_RS14575 and OIW_RS14575 | -

Genes: OIW_RS16575, OIW_RS16565, OIW_RS06675, OIW_RS06685, OIW_RS16570, OIW_RS10790, OIW_RS14515, OIW_RS12860, OIW_RS13550, 1138910.3.1350.peg, 1138910.3.1351.peg, OIW_RS14575, 1138910.3.1592.peg, 1138910.3.1574_17.peg, OIW_RS12440